One subsystem of AGORA2 Bacteroides vulgatus ERR2221267, a genome-scale metabolic model of Bacteroides vulgatus ERR2221267, version 2.01: 138 reactions and 103 genes.

- ATP + H2O => ADP + H+ + phosphate in the cytosol. Demand for ATP, Cytosolic, no gene assigned. MetaNetX MNXR892.
- => DNA replication in the cytosol. DNA replication, encoded by ERR2221267.contigs.RAST.CDS.2315 and ERR2221267.contigs.RAST.CDS.1239 and ERR2221267.contigs.RAST.CDS.2403 and ERR2221267.contigs.RAST.CDS.1991 and ERR2221267.contigs.RAST.CDS.4224 and ERR2221267.contigs.RAST.CDS.438 and ERR2221267.contigs.RAST.CDS.1545 and ERR2221267.contigs.RAST.CDS.888 and ERR2221267.contigs.RAST.CDS.790 and unknown gene and ERR2221267.contigs.RAST.CDS.2902 and ERR2221267.contigs.RAST.CDS.1997 and unknown gene and (ERR2221267.contigs.RAST.CDS.3413 or ERR2221267.contigs.RAST.CDS.3796 or ERR2221267.contigs.RAST.CDS.201 or ERR2221267.contigs.RAST.CDS.271 or ERR2221267.contigs.RAST.CDS.516) and unknown gene and ERR2221267.contigs.RAST.CDS.3732 and unknown genes and (ERR2221267.contigs.RAST.CDS.3911 or ERR2221267.contigs.RAST.CDS.58 or ERR2221267.contigs.RAST.CDS.2761) and ERR2221267.contigs.RAST.CDS.2003 and (ERR2221267.contigs.RAST.CDS.709 or ERR2221267.contigs.RAST.CDS.367).
- => Protein biosynthesis in the cytosol. Protein biosynthesis, encoded by ERR2221267.contigs.RAST.CDS.2264 and ERR2221267.contigs.RAST.CDS.1681 and ERR2221267.contigs.RAST.CDS.1669 and ERR2221267.contigs.RAST.CDS.2754 and ERR2221267.contigs.RAST.CDS.1672 and ERR2221267.contigs.RAST.CDS.1363 and ERR2221267.contigs.RAST.CDS.1690 and ERR2221267.contigs.RAST.CDS.432 and ERR2221267.contigs.RAST.CDS.1113 and ERR2221267.contigs.RAST.CDS.181 and ERR2221267.contigs.RAST.CDS.1674 and ERR2221267.contigs.RAST.CDS.1592 and ERR2221267.contigs.RAST.CDS.1852 and ERR2221267.contigs.RAST.CDS.3517 and unknown gene and ERR2221267.contigs.RAST.CDS.1678 and ERR2221267.contigs.RAST.CDS.1676 and ERR2221267.contigs.RAST.CDS.1649 and ERR2221267.contigs.RAST.CDS.3970 and ERR2221267.contigs.RAST.CDS.1403 and ERR2221267.contigs.RAST.CDS.1671 and ERR2221267.contigs.RAST.CDS.1694 and ERR2221267.contigs.RAST.CDS.3119 and ERR2221267.contigs.RAST.CDS.884 and unknown gene and ERR2221267.contigs.RAST.CDS.3708 and ERR2221267.contigs.RAST.CDS.1683 and ERR2221267.contigs.RAST.CDS.803 and ERR2221267.contigs.RAST.CDS.2263 and ERR2221267.contigs.RAST.CDS.1960 and unknown gene and ERR2221267.contigs.RAST.CDS.1961 and ERR2221267.contigs.RAST.CDS.1667 and ERR2221267.contigs.RAST.CDS.840 and ERR2221267.contigs.RAST.CDS.1668 and ERR2221267.contigs.RAST.CDS.297 and ERR2221267.contigs.RAST.CDS.1663 and ERR2221267.contigs.RAST.CDS.2800 and ERR2221267.contigs.RAST.CDS.1670 and ERR2221267.contigs.RAST.CDS.1692 and ERR2221267.contigs.RAST.CDS.1673 and ERR2221267.contigs.RAST.CDS.4066 and ERR2221267.contigs.RAST.CDS.801 and ERR2221267.contigs.RAST.CDS.1290 and ERR2221267.contigs.RAST.CDS.1682 and ERR2221267.contigs.RAST.CDS.2802 and ERR2221267.contigs.RAST.CDS.1679 and ERR2221267.contigs.RAST.CDS.1404 and ERR2221267.contigs.RAST.CDS.3198 and ERR2221267.contigs.RAST.CDS.1675 and ERR2221267.contigs.RAST.CDS.2621 and ERR2221267.contigs.RAST.CDS.2260 and ERR2221267.contigs.RAST.CDS.1666 and ERR2221267.contigs.RAST.CDS.1409 and ERR2221267.contigs.RAST.CDS.1680 and ERR2221267.contigs.RAST.CDS.1665 and ERR2221267.contigs.RAST.CDS.2988 and ERR2221267.contigs.RAST.CDS.1241 and ERR2221267.contigs.RAST.CDS.4241 and ERR2221267.contigs.RAST.CDS.1685 and ERR2221267.contigs.RAST.CDS.1691 and ERR2221267.contigs.RAST.CDS.1657 and ERR2221267.contigs.RAST.CDS.1662 and unknown gene and ERR2221267.contigs.RAST.CDS.1658 and ERR2221267.contigs.RAST.CDS.2635 and ERR2221267.contigs.RAST.CDS.802 and ERR2221267.contigs.RAST.CDS.1689 and ERR2221267.contigs.RAST.CDS.1656 and unknown gene and ERR2221267.contigs.RAST.CDS.1402 and ERR2221267.contigs.RAST.CDS.2679 and ERR2221267.contigs.RAST.CDS.1684 and ERR2221267.contigs.RAST.CDS.1677 and ERR2221267.contigs.RAST.CDS.2803 and ERR2221267.contigs.RAST.CDS.2848 and unknown gene.
- => RNA transcription in the cytosol. RNA transcription, encoded by ERR2221267.contigs.RAST.CDS.1659 and unknown genes and ERR2221267.contigs.RAST.CDS.1378 and ERR2221267.contigs.RAST.CDS.1595 and ERR2221267.contigs.RAST.CDS.3996 and ERR2221267.contigs.RAST.CDS.1693 and unknown gene and ERR2221267.contigs.RAST.CDS.2696 and ERR2221267.contigs.RAST.CDS.1998 and unknown gene and ERR2221267.contigs.RAST.CDS.3489 and ERR2221267.contigs.RAST.CDS.1660.
Boundary reactions, cytosol, leaves the system: 4-Hydroxy-benzyl alcohol; 5-deoxyribose; 5-Methylthio-D-ribose.
Boundary reactions, cytosol, both ways: 4,5-dihydroxy-2,3-pentanedione; Produced biomass.
Boundary reactions, extracellular space, both ways: (S)-propane-1,2-diol; meso-2,6-Diaminoheptanedioate; 2-Oxobutanoate; 4-Aminobutanoate; 7-Dehydrochenodeoxycholate; 3alpha,12alpha-Dihydroxy-7-oxo-5beta-cholanate; chenodeoxycholate; protein-linked serine or threonine residue (O-glycosylation site); T antigen (core 1); Tn antigen; Tyr-194 of apo-glycogenin protein (primer for glycogen synthesis); Acetate; N-acetyl-D-galactosamine; N-acetyl-D-glucosamine; N-acetylneuraminate; Adenine; Adenosine; Adenosylcobalamin; L-alanine; Amylopectin, 900 repeat units; amylose (n=300 repeat units, alpha-1,4-glc); L-arabinose; Arabinoxylan; Arabinotriose; Arsenobetaine; benzoate; Benzamide; calcium(2+); Cob(I)alamin; Cob(II)alamin; Cadmium; Cholate; Chloride; Carbon dioxide; Co2+; Core 2; Core 3; Core 4; Core 5; Core 6; Core 7; Core 8; chromate; crotonobetaine; Cu2+; L-cysteine; deoxycholic acid; Dextrin; disialyl-T antigen; F1alpha; Fe2+; Fe3+; Formate; D-Fructose; Fumarate; D-Galactose; galactitol; D-Galacturonate; D-Glucosamine; gamma-butyrobetaine; glycolaldehyde; D-glucose; D-glucuronate; L-glutamate; glycine betaine; Glycerol; glycogen, structure 2 (glycogenin-1,6-{7[1,4-Glc], 4[1,4-Glc]}); glycogen, structure 4 (glycogenin-1,6-{2[1,4-Glc], [1,4-Glc]}); glycogen, structure 5 (glycogenin-2[1,4-Glc]); GlcNAc-alpha-1,4-Core 1; GlcNAc-alpha-1,4-Core 2; proton; Hydrogen; Water; Hydrogen sulfide; Hg2+; Chicory inulin; Isobutyrate, 2-Methylpropanoate; Isocaproate; Isovalerate, 3-Methylbutanoate; potassium; Kestose (2 fru, 1 glc inulin-type fructo-oligosaccharide); Kestopentaose (4 fru, 1 glc inulin-type fructo-oligosaccharide); Kestotetraose (3 fru, 1 glc inulin-type fructo-oligosaccharide); D-lactate; L-lactate; Lactose; L-leucine; Maltose; maltotriose; D-Mannose; mannotriose (beta-1,4); Melibiose; L-methionine; magnesium; Mn2+; Menaquinone 7; Menaquinone 8; Sodium; Ammonium; O2; Lead; Protoheme; hydrogenphosphate; Propionate; Diphosphate; L-proline; Putrescine; Pyruvate; Raffinose; Riboflavin; L-Rhamnose; sialyl-T antigen; sialyl-Tn antigen; L-serine; sulfate; Spermidine; Stachyose; Succinate; Sucrose; thiosulfate(2-); tetradecanoate (n-C14:0); Urea; L-valine; Xanthine; xanthosine; aldehydo-D-xylose; Xylooligosaccharide, xylotetraose; Zinc.

Subsystem: Exchange/demand reaction